AGORA2 Escherichia coli O25b H4 ST131 str EC958: Aminosugar metabolism
Organism: Escherichia coli O25b H4 ST131 str EC958
13 reactions and 13 genes.

1. N-Acetylneuraminate lyase (ACNML), EC 4.1.3.3
   N-acetylneuraminate → N-acetyl-D-mannosamine + Pyruvate  (cytosol)
   Genes: EC958_RS18420 or EC958_RS16780

2. N-Acetyl-D-Mannosamine Kinase (AMANK), EC 2.7.1.60
   N-acetyl-D-mannosamine + ATP → N-acetyl-D-mannosamine 6-phosphate(2-) + ADP + H+  (cytosol)
   Genes: EC958_RS18405

3. N-acetylmannosamine 6-phosphate epimerase (AMANAPEr), EC 5.1.3.9
   N-acetyl-D-mannosamine 6-phosphate(2-) ⇌ N-acetyl-D-glucosamine 6-phosphate(2-)  (cytosol)
   Genes: EC958_RS18410

4. N-Acetylglucosamine-6-Phosphate Deacetylase (AGDC), EC 3.5.1.25
   N-acetyl-D-glucosamine 6-phosphate(2-) + H2O → Acetate + D-Glucosamine 6-phosphate  (cytosol)
   Genes: EC958_RS03400

5. Glucosamine-6-Phosphate Deaminase (G6PDA), EC 3.5.99.6
   D-Glucosamine 6-phosphate + H2O → D-Fructose 6-phosphate + Ammonium  (cytosol)
   Genes: EC958_RS03405

6. Glutamine-Fructose-6-Phosphate Transaminase (GF6PTA), EC 2.6.1.16
   D-Fructose 6-phosphate + L-glutamine → D-Glucosamine 6-phosphate + L-glutamate  (cytosol)
   Genes: 941322.6.4266.peg

7. UDP-N-acetyl-D-glucosamine 2-epimerase (Hydrolysis) (UAG2EMA), EC 3.2.1.183, 5.1.3.14, 5.1.3.7
   H2O + UDP-N-acetyl-alpha-D-glucosamine(2-) ⇌ N-acetyl-D-mannosamine + H+ + UDP  (cytosol)
   Genes: EC958_RS21735

8. UDP-N-Acetylglucosamine Diphosphorylase (UAGDP), EC 2.7.7.23
   N-Acetyl-D-glucosamine 1-phosphate + H+ + UTP → Diphosphate + UDP-N-acetyl-alpha-D-glucosamine(2-)  (cytosol)
   Genes: 941322.6.4267_5_4.peg

9. UDP-N-acetylglucosamine 2-epimerase (UAG2E), EC 5.1.3.14
   UDP-N-acetyl-alpha-D-glucosamine(2-) ⇌ UDP-N-acetyl-D-mannosamine  (cytosol)
   Genes: EC958_RS21735

10. UDP-N-acetyl-D-mannosamine oxidoreductase (UACMAMO), EC 1.1.1.336
   H2O + 2 NAD+ + UDP-N-acetyl-D-mannosamine → 3 H+ + 2 NADH + UDP-N-acetyl-D-mannosaminouronate  (cytosol)
   Genes: EC958_RS21740

11. UDP-N-Acetylglucosamine 4-Epimerase (UAG4E), EC 5.1.3.7
   UDP-N-acetyl-alpha-D-glucosamine(2-) ⇌ UDP-N-acetyl-D-galactosamine(2-)  (cytosol)
   Genes: EC958_RS03875 or EC958_RS03875

12. UDP-N-acetylglucosamine acyltransferase (UAGAAT), EC 2.3.1.129
   (R)-3-Hydroxytetradecanoyl-[acyl-carrier protein] + UDP-N-acetyl-alpha-D-glucosamine(2-) ⇌ acyl carrier protein + UDP-3-O-(3-hydroxytetradecanoyl)-N-acetylglucosamine  (cytosol)
   Genes: EC958_RS01005

13. UDP-N-acetylglucosamine 1-carboxyvinyltransferase (EC 2.5.1.7) (UAGCVT_r)
   Phosphoenolpyruvate + UDP-N-acetyl-alpha-D-glucosamine(2-) ⇌ phosphate + UDP-N-acetyl-3-O-(1-carboxyvinyl)-D-glucosamine  (cytosol)
   Genes: EC958_RS18275